Organism: Escherichia coli str. K-12 substr. DH10B
Category: Metabolite Pathway / Metabolic
Propagated by homology from SMP0002036

Description
E. coli K-12 can utilize six existing hexitols as source of carbon and energy. Hexitols can enter bacterial cell by specific phosphotransferase system, which is consisted of mannose permease IID component, mannose permease IIC component and PTS system mannose-specific EIIAB component. Sorbitol-6-phosphate will be converted to fructose 6-phosphate by sorbitol-6-phosphate dehydrogenase with cofactor NAD. Sorbitol-6-phosphate will be transformed into β-D-Fructose 6-phosphate spontaneously, which the later product will undergo glycolysis I.

References
PMID 3553176, PMID 9205837, PMID 9278503, PMID 2457575, PMID 2411636, PMID 2960675, PMID 2951378, PMID 9097040

Pathway: D-Sorbitol Degradation II (SMP0354196)